KBase model GCF_001020955.1: genome-scale metabolic model of Thioalkalivibrio versutus

The model has 994 reactions, 961 metabolites and 621 genes. Metabolites by compartment: cytosol 898, extracellular space 63.
The model file names no subsystems; reactions are grouped by the subsystem or pathway that their identifiers have in BiGG, VMH, KEGG or MetaCyc, so a group may be only a fragment of its pathway.

Subsystems (reactions, genes):
- Reactions with no subsystem: 205, 177
- Glycerophospholipid metabolism: 100, 16
- Exchange and demand reactions: 66, 0
- Transport: 50, 21
- Purine metabolism: 38, 30
- Porphyrin and chlorophyll metabolism: 36, 27
- Pyrimidine metabolism: 30, 29
- Fatty acid biosynthesis: 29, 11
- Phenylalanine, tyrosine and tryptophan biosynthesis: 19, 17
- Lipopolysaccharide biosynthesis: 18, 12
- Cysteine and methionine metabolism: 17, 16
- Glycolysis / Gluconeogenesis: 17, 19
- Glycine, serine and threonine metabolism: 17, 20
- Arginine and proline metabolism: 15, 12
- Ubiquinone and other terpenoid-quinone biosynthesis: 14, 12
- Folate biosynthesis: 13, 11
- Alanine, aspartate and glutamate metabolism: 13, 18
- Terpenoid backbone biosynthesis: 12, 9
- Citrate cycle (TCA cycle): 11, 9
- Pantothenate and CoA biosynthesis: 11, 9
- Oxidative Phosphorylation: 11, 16
- Histidine metabolism: 10, 12
- Amino sugar and nucleotide sugar metabolism: 10, 12
- Lipopolysaccharide Biosynthesis / Recycling: 10, 0
- Riboflavin metabolism: 9, 7
- Nicotinate and nicotinamide metabolism: 9, 9
- Glyoxylate and dicarboxylate metabolism: 9, 8
- Vitamin B6 metabolism: 8, 7
- Valine, leucine and isoleucine biosynthesis: 8, 7
- Pyruvate metabolism: 8, 8
- Peptidoglycan biosynthesis: 7, 4
- One carbon pool by folate: 7, 5
- Inorganic Ion Transport and Metabolism: 7, 10
- Lysine biosynthesis: 7, 5
- Glutathione metabolism: 6, 10
- Nitrogen metabolism: 6, 5
- Streptomycin biosynthesis: 6, 3
- Cofactor and Prosthetic Group Biosynthesis: 5, 9
- Fructose and mannose metabolism: 5, 5
- Alternate Carbon Metabolism: 5, 6
- Thiamine metabolism: 5, 4
- Transport, Inner Membrane: 5, 4
- Methane metabolism: 4, 9
- Transport, extracellular: 4, 4
- Starch and sucrose metabolism: 4, 2
- Carbon fixation in photosynthetic organisms: 4, 6
- Pentose phosphate pathway: 4, 4
- Carotenoid biosynthesis: 3, 2
- Valine, leucine and isoleucine degradation: 3, 1
- D-Alanine metabolism: 3, 2
- Lysine degradation: 3, 2
- Propanoate metabolism: 3, 1
- Biotin metabolism: 3, 3
- Inositol phosphate metabolism: 2, 2
- Galactose metabolism: 2, 6
- superpathway of chorismate metabolism: 2, 1
- Citric Acid Cycle: 2, 4
- Lipid A-core biosynthesis (E. coli K-12): 2, 1
- D-Glutamine and D-glutamate metabolism: 2, 2
- adenosylcobalamin biosynthesis II (aerobic): 2, 3
- aerobic respiration I (cytochrome c): 2, 5
- beta-Alanine metabolism: 2, 2
- long-chain fatty acid activation: 2, 2
- Biosynthesis of siderophore group nonribosomal peptides: 1, 1
- superpathway of (Kdo)2-lipid A biosynthesis: 1, 1
- (aminomethyl)phosphonate degradation: 1, 1
- Transport, Vacuolar: 1, 0
- Purine and Pyrimidine Biosynthesis: 1, 2
- Cyanoamino acid metabolism: 1, 1
- Vitamin B12 metabolism: 1, 1
- Teichoic acid biosynthesis: 1, 2
- superpathway of phospholipid biosynthesis I (bacteria): 1, 2
- Peptidoglycan Metabolism: 1, 1
- Pentose and glucuronate interconversions: 1, 1
- Transport, periplasmatic: 1, 1
- Lipoic acid metabolism: 1, 2
- superoxide radicals degradation: 1, 1
- Oxidoreduction of electron transfer metabolites: 1, 15
- rubber biosynthesis: 1, 1
- Alanine and Aspartate Metabolism: 1, 1
- ATP biosynthesis: 1, 5
- Butanoate metabolism: 1, 2
- superpathway of methylglyoxal degradation: 1, 1
- ophiobolin F biosynthesis: 1, 2
- Quinone Biosynthesis: 1, 2
- Carbon fixation pathways in prokaryotes: 1, 4
- superpathway of cytosolic glycolysis (plants), pyruvate dehydrogenase and TCA cycle: 1, 2
- Channel-type facilitator: 1, 2
- Nucleotide Metabolism: 1, 1
- Aminobenzoate degradation: 1, 2
- superpathway of histidine, purine, and pyrimidine biosynthesis: 1, 2
- Transport, Outer Membrane Porin: 1, 4
- Respiration: 1, 2
- sedoheptulose bisphosphate bypass: 1, 1
- Fatty acid activation: 1, 2
- Phenylalanine metabolism: 1, 2
- Toluene degradation: 1, 0
- Fatty acid synthesis: 1, 0
- Lipids: 1, 0
- L-lysine biosynthesis I: 1, 0
- L-leucine degradation I: 1, 0
- Valine, leucine, and isoleucine metabolism: 1, 0
- Glycerolipid metabolism: 1, 0
- L-isoleucine degradation I: 1, 0
- Threonine and Lysine Metabolism: 1, 0

Biomass reaction GramNegativeBiomass auto biomass: 35.5403 H2O + 40.1102 ATP + 0.00309647 NAD + 0.00309647 NADP + 0.00309647 CoA + 0.00309647 FAD + 0.00309647 Pyridoxal phosphate + 0.00309647 S-Adenosyl-L-methionine + 0.219088 L-Glutamate + 0.00309647 Heme + 0.00309647 Mn2+ + 0.50987 Glycine + 0.00309647 Zn2+ + 0.427934 L-Alanine + 0.135407 GTP + 0.285438 L-Lysine + 0.200831 L-Aspartate + 0.00309647 GSH + 0.00309647 Sulfate + 0.246697 L-Arginine + 0.0841036 CTP + 0.219088 L-Glutamine + 0.179456 L-Serine + 0.00309647 TPP + 0.00309647 Cu2+ + 0.127801 L-Methionine + 0.0908319 UTP + 0.00309647 Ca2+ + 0.0472019 L-Tryptophan + 0.154519 L-Phenylalanine + 0.120677 L-Tyrosine + 0.0761465 L-Cysteine + 0.00309647 Tetrahydrofolate + 0.00309647 Cl- + 0.375389 L-Leucine + 0.0108923 dATP + 0.00309647 Putrescine + 0.0792636 L-Histidine + 0.184355 L-Proline + 0.200831 L-Asparagine + 0.00309647 Co2+ + 0.352233 L-Valine + 0.211073 L-Threonine + 0.00309647 Calomide + 0.00309647 10-Formyltetrahydrofolate + 0.00309647 K+ + 0.00309647 Riboflavin + 0.0211438 dGTP + 0.00309647 Mg + 0.00309647 Spermidine + 0.241799 L-Isoleucine + 0.00309647 5-Methyltetrahydrofolate + 0.0211438 dCTP + 0.0108923 TTP + 0.00309647 Siroheme + 0.0250106 Bactoprenyl diphosphate + 0.00309647 Fe2+ + 0.00309647 fe3 + 0.00309647 ACP + 0.00309647 2-Demethylmenaquinone 8 + 0.0250106 core oligosaccharide lipid A + 0.00309647 Menaquinone 8 + 0.010648 phosphatidylethanolamine dioctadecanoyl + 0.010648 Phosphatidylglycerol dioctadecanoyl + 0.00309647 Ubiquinone-8 + 0.0250106 Peptidoglycan polymer (n subunits) + 0.010648 Diisoheptadecanoylphosphatidylethanolamine + 0.010648 Dianteisoheptadecanoylphosphatidylethanolamine + 0.010648 Diisoheptadecanoylphosphatidylglycerol + 0.010648 Dianteisoheptadecanoylphosphatidylglycerol + 0.010648 Stearoylcardiolipin (B. subtilis) + 0.010648 Isoheptadecanoylcardiolipin (B. subtilis) + 0.010648 Anteisoheptadecanoylcardiolipin (B. subtilis) + Protein biosynthesis + DNA replication + RNA transcription => 40 ADP + 39.9969 Phosphate + 0.48459 PPi + 40 H+ + 0.00309647 Dimethylbenzimidazole + 0.00309647 Cobinamide + Biomass + 0.00309647 apo-ACP + 0.0250106 Peptidoglycan polymer (n-1 subunits)